Reactions with no subsystem in an organism or community that the file does not name
Subsystem of Immune Oncology Model (popellab/SPQSP_PDAC), a genome-scale metabolic model of an organism or community that the file does not name. It holds 85 reactions.

- C1 => C_x in the V_T. Reaction_5, no gene assigned.
- CD8 => CD8_exh in the V_T. Reaction_58, no gene assigned.
- CD8 => CD8_exh in the V_T. Reaction_59, no gene assigned.
- CD8 => CD8_exh in the V_T. Reaction_60, no gene assigned.
- CD8 => CD8_exh in the V_T. Reaction_61, no gene assigned.
- CD8 => CD8_exh in the V_T. Reaction_62, no gene assigned.
- C1 => C_x in the V_T. Reaction_68, no gene assigned.
- cDC1 => mcDC1 in the V_T. Reaction_72, no gene assigned.
- cDC2 => mcDC2 in the V_T. Reaction_78, no gene assigned.
- P0 => p0 in the V_e. Reaction_86, no gene assigned.
- M1p0 => M1 in the A_s. Reaction_90, no gene assigned.
- P1 => p1 in the V_e. Reaction_96, no gene assigned.
- M1p1 => M1 in the A_s. Reaction_100, no gene assigned.
- PD1 + PDL1 <=> PD1_PDL1 in the syn_CD8_C1. Reaction_125, no gene assigned.
- PD1 + PDL2 <=> PD1_PDL2 in the syn_CD8_C1. Reaction_126, no gene assigned.
- PD1 <=> PD1_aPD1 in the syn_CD8_C1. Reaction_127, no gene assigned.
- PD1_aPD1 + PD1 <=> PD1 aPD1 PD1 in the syn_CD8_C1. Reaction_128, no gene assigned.
- PDL1 <=> PDL1_aPDL1 in the syn_CD8_C1. Reaction_129, no gene assigned.
- PDL1_aPDL1 + PDL1 <=> PDL1 aPDL1 PDL1 in the syn_CD8_C1. Reaction_130, no gene assigned.
- CD28 + CD86 <=> CD28_CD86 in the syn_CD8_C1. Reaction_133, no gene assigned.
- CTLA4 + CD86 <=> CD86_CTLA4 in the syn_CD8_C1. Reaction_139, no gene assigned.
- CD86_CTLA4 + CD86 <=> CD86 CTLA4 CD86 in the syn_CD8_C1. Reaction_140, no gene assigned.
- CTLA4 <=> CTLA4_aCTLA4 in the syn_CD8_C1. Reaction_141, no gene assigned.
- CTLA4_aCTLA4 + CTLA4 <=> CTLA4 aCTLA4 CTLA4 in the syn_CD8_C1. Reaction_142, no gene assigned.
- CD80m + CD80m <=> CD80 in the syn_CD8_C1. Reaction_143, no gene assigned.
- CD28 + CD80 <=> CD28_CD80 in the syn_CD8_C1. Reaction_131, no gene assigned.
- CD28_CD80 + CD28 <=> CD28 CD80 CD28 in the syn_CD8_C1. Reaction_132, no gene assigned.
- CTLA4 + CD80 <=> CD80_CTLA4 in the syn_CD8_C1. Reaction_134, no gene assigned.
- CTLA4 + CD80_CTLA4 <=> CTLA4 CD80 CTLA4 in the syn_CD8_C1. Reaction_135, no gene assigned.
- CD80 + CTLA4 CD80 CTLA4 <=> CD80 CTLA4 CD80 CTLA4 in the syn_CD8_C1. Reaction_136, no gene assigned.
- CTLA4 + CD80 CTLA4 CD80 <=> CD80 CTLA4 CD80 CTLA4 in the syn_CD8_C1. Reaction_138, no gene assigned.
- CD80_CTLA4 + CD80 <=> CD80 CTLA4 CD80 in the syn_CD8_C1. Reaction_137, no gene assigned.
- CD80m + PDL1 <=> PDL1_CD80 in the syn_CD8_C1. Reaction_144, no gene assigned.
- PDL1_CD80 + CD28 <=> PDL1 CD80 CD28 in the syn_CD8_C1. Reaction_145, no gene assigned.
- PDL1_CD80 + CTLA4 <=> PDL1 CD80 CTLA4 in the syn_CD8_C1. Reaction_146, no gene assigned.
- TPDL1 <=> TPDL1_aPDL1 in the syn_CD8_C1. Reaction_147, no gene assigned.
- TPDL1_aPDL1 + TPDL1 <=> TPDL1 aPDL1 TPDL1 in the syn_CD8_C1. Reaction_148, no gene assigned.
- PD1 + PDL1 <=> PD1_PDL1 in the syn_CD8_APC. Reaction_153, no gene assigned.
- PD1 + PDL2 <=> PD1_PDL2 in the syn_CD8_APC. Reaction_154, no gene assigned.
- PD1 <=> PD1_aPD1 in the syn_CD8_APC. Reaction_155, no gene assigned.
- PD1_aPD1 + PD1 <=> PD1 aPD1 PD1 in the syn_CD8_APC. Reaction_156, no gene assigned.
- PDL1 <=> PDL1_aPDL1 in the syn_CD8_APC. Reaction_157, no gene assigned.
- PDL1_aPDL1 + PDL1 <=> PDL1 aPDL1 PDL1 in the syn_CD8_APC. Reaction_158, no gene assigned.
- CD28 + CD86 <=> CD28_CD86 in the syn_CD8_APC. Reaction_161, no gene assigned.
- CTLA4 + CD86 <=> CD86_CTLA4 in the syn_CD8_APC. Reaction_167, no gene assigned.
- CD86_CTLA4 + CD86 <=> CD86 CTLA4 CD86 in the syn_CD8_APC. Reaction_168, no gene assigned.
- CTLA4 <=> CTLA4_aCTLA4 in the syn_CD8_APC. Reaction_169, no gene assigned.
- CTLA4_aCTLA4 + CTLA4 <=> CTLA4 aCTLA4 CTLA4 in the syn_CD8_APC. Reaction_170, no gene assigned.
- CD80m + CD80m <=> CD80 in the syn_CD8_APC. Reaction_171, no gene assigned.
- CD28 + CD80 <=> CD28_CD80 in the syn_CD8_APC. Reaction_159, no gene assigned.
- CD28_CD80 + CD28 <=> CD28 CD80 CD28 in the syn_CD8_APC. Reaction_160, no gene assigned.
- CTLA4 + CD80 <=> CD80_CTLA4 in the syn_CD8_APC. Reaction_162, no gene assigned.
- CTLA4 + CD80_CTLA4 <=> CTLA4 CD80 CTLA4 in the syn_CD8_APC. Reaction_163, no gene assigned.
- CD80 + CTLA4 CD80 CTLA4 <=> CD80 CTLA4 CD80 CTLA4 in the syn_CD8_APC. Reaction_164, no gene assigned.
- CTLA4 + CD80 CTLA4 CD80 <=> CD80 CTLA4 CD80 CTLA4 in the syn_CD8_APC. Reaction_166, no gene assigned.
- CD80_CTLA4 + CD80 <=> CD80 CTLA4 CD80 in the syn_CD8_APC. Reaction_165, no gene assigned.
- CD80m + PDL1 <=> PDL1_CD80 in the syn_CD8_APC. Reaction_172, no gene assigned.
- PDL1_CD80 + CD28 <=> PDL1 CD80 CD28 in the syn_CD8_APC. Reaction_173, no gene assigned.
- PDL1_CD80 + CTLA4 <=> PDL1 CD80 CTLA4 in the syn_CD8_APC. Reaction_174, no gene assigned.
- TPDL1 <=> TPDL1_aPDL1 in the syn_CD8_APC. Reaction_175, no gene assigned.
- TPDL1_aPDL1 + TPDL1 <=> TPDL1 aPDL1 TPDL1 in the syn_CD8_APC. Reaction_176, no gene assigned.
- Th => Treg in the V_T. Reaction_181, no gene assigned.
- Th => Th_exh in the V_T. Reaction_186, no gene assigned.
- Th => Th_exh in the V_T. Reaction_187, no gene assigned.
- Th => Th_exh in the V_T. Reaction_188, no gene assigned.
- CD47 + SIRPa <=> CD47_SIRPa in the syn_M_C. Reaction_231, no gene assigned.
- PD1 + PDL1 <=> PD1_PDL1 in the syn_M_C. Reaction_232, no gene assigned.
- PD1 + PDL2 <=> PD1_PDL2 in the syn_M_C. Reaction_233, no gene assigned.
- PD1 <=> PD1_aPD1 in the syn_M_C. Reaction_234, no gene assigned.
- PD1_aPD1 + PD1 <=> PD1 aPD1 PD1 in the syn_M_C. Reaction_235, no gene assigned.
- PDL1 <=> PDL1_aPDL1 in the syn_M_C. Reaction_236, no gene assigned.
- PDL1_aPDL1 + PDL1 <=> PDL1 aPDL1 PDL1 in the syn_M_C. Reaction_237, no gene assigned.
- CD80m + CD80m <=> CD80 in the syn_M_C. Reaction_238, no gene assigned.
- CD80m + PDL1 <=> PDL1_CD80 in the syn_M_C. Reaction_239, no gene assigned.
- C1 => C_x in the V_T. Reaction_240, no gene assigned.
- qPSC => myCAF in the V_T. Reaction_243, no gene assigned.
- myCAF => iCAF in the V_T. Reaction_247, no gene assigned.
- iCAF => myCAF in the V_T. Reaction_246, no gene assigned.
- qPSC => iCAF in the V_T. Reaction_244, no gene assigned.
- qPSC => apCAF in the V_T. Reaction_245, no gene assigned.
- Th => Treg in the V_T. Reaction_270, no gene assigned.
- APC => mAPC in the V_ID. APC maturation ID, no gene assigned.
- cDC1 => mcDC1 in the V_LN. cDC1 Ag transfer LN, no gene assigned.
- Mac_M1 => Mac_M2 in the V_T. Reaction_225, no gene assigned.
- Mac_M2 => Mac_M1 in the V_T. Reaction_226, no gene assigned.